LPL_RA7 (Devlin-Moyer/macaw): mixed acid fermentation
Organism: Lactiplantibacillus plantarum WCFS1
7 reactions and 9 genes.

- acetate + ATP <=> acetyl phosphate + ADP in the system. acetate kinase (EC 2.7.2.1), encoded by lp_0210 or lp_0310 or lp_2242.
- acetyl-CoA + phosphate <=> acetyl phosphate + CoA in the system. phosphotransacetylase;phosphate acetyltransferase (EC 2.3.1.8), encoded by lp_0807.
- ADP + phosphoenolpyruvate + H+ => ATP + pyruvate in the system. pyruvate kinase (EC 2.7.1.40), encoded by lp_1897.
- NADH + H+ + pyruvate => (R)-lactate + NAD+ in the system. D-lactate dehydrogenase (EC 1.1.1.28), encoded by lp_0874 or lp_2057.
- (S)-malate <=> fumarate + H2O in the system. fumarase;fumarase B;fumarate hydratase;fumarase C;;fumarase A (EC 4.2.1.2), encoded by lp_1112.
- ethanol + NAD+ <=> acetaldehyde + NADH + H+ in the system. alcohol dehydrogenase;ethanol dehydrogenase;NAD-dependent alcohol dehydrogenase;ethanol:NAD+ oxidoreductase (EC 1.1.1.1), encoded by lp_3662.
- acetaldehyde + CoA + NAD+ <=> acetyl-CoA + NADH + H+ in the system. acetaldehyde dehydrogenase;acetaldehyde dehydrogenase (acetylating);acylating aldehyde dehydrogenase;acetaldehyde dehydrogenase (acylating) (EC 1.2.1.10), encoded by lp_3662.